AGORA 1.03 Escherichia coli UTI89 (UPEC): Arginine and proline metabolism
Organism: Escherichia coli UTI89 (UPEC)
31 reactions and 34 genes.

- 5-Deoxyadenosine + Water → 5-deoxyribose + Adenine in the cytosol. 5-deoxyadenosine nuclosidase, no gene assigned.
- trans-Aconitate + S-Adenosyl-L-methionine → E-3-carboxy-2-pentenedioate 6-methyl ester + S-Adenosyl-L-homocysteine in the cytosol. Trans-aconitate methyltransferase (EC 2.1.1.144), encoded by 364106.8.peg.1782.
- N(2)-acetyl-L-ornithine + 2-Oxoglutarate ⇌ 2-acetamido-5-oxopentanoate + L-glutamate(1-) in the cytosol. acetylornithine transaminase (EC 2.6.1.11), encoded by 364106.8.peg.1984 or 364106.8.peg.3004 or 364106.8.peg.3782.
- ATP + L-glutamate(1-) → ADP + L-Glutamate 5-phosphate in the cytosol. glutamate 5-kinase (EC 2.7.2.11), encoded by 364106.8.peg.399.
- L-Glutamate 5-phosphate + proton + Nicotinamide adenine dinucleotide phosphate - reduced ⇌ L-Glutamate 5-semialdehyde + Nicotinamide adenine dinucleotide phosphate + hydrogenphosphate in the cytosol. Glutamate-5-semialdehyde dehydrogenase, reversible, encoded by 364106.8.peg.400.
- N(2)-acetyl-L-ornithine + L-glutamate(1-) ⇌ N-acetyl-L-glutamate(2-) + Ornithine in the cytosol. ornithine transacetylase (EC 2.3.1.35), encoded by 364106.8.peg.4436.
- N-acetyl-L-glutamate(2-) + ATP → N-acetyl-L-gamma-glutamyl phosphate(3-) + ADP in the cytosol. acetylglutamate kinase (EC 2.7.2.8), encoded by 364106.8.peg.4438.
- S-Adenosyl-L-methionine + proton → S-Adenosylmethioninamine + carbon dioxide in the cytosol. Adenosylmethionine Decarboxylase (EC 4.1.1.50), no gene assigned.
- Allophanate + Water + 3 proton → 2 carbon dioxide + 2 Ammonium in the cytosol. allophanate hydrolase (EC 3.5.1.54), encoded by 364106.8.peg.805 and 364106.8.peg.806.
- L-argininium(1+) + Water → L-citrulline + Ammonium in the cytosol. Arginine deiminase, encoded by 364106.8.peg.4732.
- L-argininium(1+) + proton → agmatinium(2+) + carbon dioxide in the cytosol. arginine decarboxylase (EC 4.1.1.19), encoded by 364106.8.peg.3301 or 364106.8.peg.4592.
- agmatinium(2+) + Water → Putrescine + Urea in the cytosol. agmatinase (EC 3.5.3.11), encoded by 364106.8.peg.3299.
- 2-Oxoglutarate + Putrescine → 4-Aminobutanal + L-glutamate(1-) in the cytosol. Putrescine Transaminase (EC 2.6.1.29, 2.6.1.82), encoded by 364106.8.peg.3477.
- L-argininium(1+) + Succinyl-CoA → Coenzyme A + proton + N2-Succinyl-L-arginine in the cytosol. Arginine succinyltransferase (EC 2.3.1.109), encoded by 364106.8.peg.1983.
- 2 Water + 2 proton + N2-Succinyl-L-arginine → carbon dioxide + 2 Ammonium + N2-Succinyl-L-ornithine in the cytosol. Succinylarginine dihydrolase (EC 3.5.3.23), encoded by 364106.8.peg.1981.
- 2-Oxoglutarate + N2-Succinyl-L-ornithine → L-glutamate(1-) + N2-Succinyl-L-glutamate 5-semialdehyde in the cytosol. Succinylornithine transaminase (EC 2.6.1.81), encoded by 364106.8.peg.1984.
- Water + Nicotinamide adenine dinucleotide + N2-Succinyl-L-glutamate 5-semialdehyde → 2 proton + Nicotinamide adenine dinucleotide - reduced + N2-Succinyl-L-glutamate in the cytosol. Succinylglutamic semialdehyde dehydrogenase (EC 1.2.1.71), encoded by 364106.8.peg.1982.
- Water + N2-Succinyl-L-glutamate → L-glutamate(1-) + Succinate in the cytosol. Succinylglutamate desuccinylase (EC 3.5.1.96), encoded by 364106.8.peg.1980.
- ATP + carbon dioxide + Ammonium → ADP + Carbamoyl phosphate + 2 proton in the cytosol. Carbamate kinase, encoded by 364106.8.peg.4295 or 364106.8.peg.461 or 364106.8.peg.4731 or 364106.8.peg.655.
- N(2)-acetyl-L-ornithine + Carbamoyl phosphate → N-Acetyl-L-citrulline + hydrogenphosphate in the cytosol. N-acetylornithine carbamoyltransferase, encoded by 364106.8.peg.4730 or 364106.8.peg.4735.
- 2-Oxoglutarate + erythro-4-hydroxy-L-glutamate(1-) → 4-hydroxy-2-oxoglutarate(2-) + L-glutamate(1-) in the cytosol. L-Erythro-4-Hydroxyglutamate:2-Oxoglutarate Aminotransferase (EC 2.6.1.23), encoded by 364106.8.peg.1075 or 364106.8.peg.1173 or 364106.8.peg.4845.
- 4-hydroxy-2-oxoglutarate(2-) ⇌ glyoxylate + pyruvate in the cytosol. 2-dehydro-3-deoxy-phosphogluconate aldolase (EC 4.1.3.16, 4.1.3.42), encoded by 364106.8.peg.2088.
- 5-Methylthioadenosine + Water → 5-Methylthio-D-ribose + Adenine in the cytosol. methylthioadenosine nucleosidase (EC 3.2.2.16, 3.2.2.9), encoded by 364106.8.peg.302.
- Nicotinamide adenine dinucleotide phosphate + L-proline ⇌ 1-Pyrroline-5-carboxylate + 2 proton + Nicotinamide adenine dinucleotide phosphate - reduced in the cytosol. L-ProlineNADP+ 5-oxidoreductase, encoded by 364106.8.peg.512.
- Nicotinamide adenine dinucleotide + L-proline → 1-Pyrroline-5-carboxylate + 2 proton + Nicotinamide adenine dinucleotide - reduced in the cytosol. L-ProlineNAD+ 5-Oxidoreductase (EC 1.5.1.2, 1.5.99.8), encoded by 364106.8.peg.512.
- Flavin adenine dinucleotide oxidized + L-proline → 1-Pyrroline-5-carboxylate + Flavin adenine dinucleotide reduced + proton in the cytosol. Proline Dehydrogenase (EC 1.5.-.-, 1.5.99.8), encoded by 364106.8.peg.1151.
- trans-4-hydroxy-L-proline + Flavin adenine dinucleotide oxidized ⇌ L-1-Pyrroline-3-hydroxy-5-carboxylate + Flavin adenine dinucleotide reduced + proton in the cytosol. Proline dehydrogenase (trans-4-Hydroxy-L-proline), encoded by 364106.8.peg.1151.
- Glutathionylspermidine + Water → Reduced glutathione + Spermidine in the cytosol. Glutathionylspermidine amidase (EC 3.5.1.-, 3.5.1.78), encoded by 364106.8.peg.3380.
- ATP + Reduced glutathione + Spermidine → ADP + Glutathionylspermidine + proton + hydrogenphosphate in the cytosol. Glutathionylspermidine synthetase (EC 6.3.1.8, 6.3.1.9), encoded by 364106.8.peg.3380.
- Acetyl-CoA + Spermidine → N(1)-acetylspermidinium(2+) + Coenzyme A + proton in the cytosol. Spermidine acetyltransferase (EC 2.3.1.57), encoded by 364106.8.peg.1817.
- Acetyl-CoA + Spermidine → Coenzyme A + proton + N(8)-acetylspermidinium(2+) in the cytosol. Spermidine acetyltransferase (N8) (EC 2.3.1.57, 2.6.1.29), encoded by 364106.8.peg.1817.